A KEGG organism pathway
Organism: Charadrius vociferus (killdeer) (Eukaryotes > Animals > Birds > other Neoaves) (part 2 of 2)
The steps and any description are KEGG's general ones. This genome's genes are matched to them by orthology.

Reaction sequence 2
25. Butanoyl-CoA <=> Crotonoyl-CoA. Butanoyl-CoA + FAD <=> FADH2 + Crotonoyl-CoA (R01175, EC 1.3.3.6, 1.3.8.1, 1.3.8.7). Catalysed by acyl-CoA oxidase: ACOX1, ACOX3; butyryl-CoA dehydrogenase: ACADS; acyl-CoA dehydrogenase: 104285270, ACADM; short-chain 2-methylacyl-CoA dehydrogenase: ACADSB.
26. Crotonoyl-CoA <=> (S)-3-Hydroxybutanoyl-CoA. (S)-3-Hydroxybutanoyl-CoA <=> Crotonoyl-CoA + H2O (R03026, EC 4.2.1.17). Catalysed by enoyl-CoA hydratase: ECHS1; enoyl-CoA hydratase / 3-hydroxyacyl-CoA dehydrogenase / 3,2-trans-enoyl-CoA isomerase: EHHADH; enoyl-CoA hydratase / long-chain 3-hydroxyacyl-CoA dehydrogenase: HADHA.
27. (S)-3-Hydroxybutanoyl-CoA <=> Acetoacetyl-CoA. (S)-3-Hydroxybutanoyl-CoA + NAD+ <=> Acetoacetyl-CoA + NADH + H+ (R01975, EC 1.1.1.35). Catalysed by 3-hydroxyacyl-CoA dehydrogenase: HADH; enoyl-CoA hydratase / 3-hydroxyacyl-CoA dehydrogenase / 3,2-trans-enoyl-CoA isomerase: EHHADH.
28. Acetoacetyl-CoA <=> Acetyl-CoA. 2 Acetyl-CoA <=> CoA + Acetoacetyl-CoA (R00238, EC 2.3.1.16, 2.3.1.9). Catalysed by acetyl-CoA C-acetyltransferase: ACAT1, ACAT2; acetyl-CoA acyltransferase 2: ACAA2; acetyl-CoA acyltransferase: HADHB; acetyl-CoA acyltransferase 1: ACAA1.

Reaction sequence 3
1. Acyl-CoA + Acetyl-CoA => 3-Oxoacyl-CoA. Acyl-CoA + Acetyl-CoA <=> CoA + 3-Oxoacyl-CoA (R00391, EC 2.3.1.16). Catalysed by acetyl-CoA acyltransferase 2: ACAA2; acetyl-CoA acyltransferase: HADHB.
2. 3-Oxoacyl-CoA => (3S)-3-Hydroxyacyl-CoA. (3S)-3-Hydroxyacyl-CoA + NAD+ <=> 3-Oxoacyl-CoA + NADH + H+ (R01778, EC 1.1.1.211, 1.1.1.35). Catalysed by 3-hydroxyacyl-CoA dehydrogenase: HADH; enoyl-CoA hydratase / long-chain 3-hydroxyacyl-CoA dehydrogenase: HADHA.
3. (3S)-3-Hydroxyacyl-CoA => trans-2,3-Dehydroacyl-CoA. (3S)-3-Hydroxyacyl-CoA <=> trans-2,3-Dehydroacyl-CoA + H2O (R02685, EC 4.2.1.17). Catalysed by enoyl-CoA hydratase: ECHS1; enoyl-CoA hydratase / long-chain 3-hydroxyacyl-CoA dehydrogenase: HADHA.
4. trans-2,3-Dehydroacyl-CoA => Acyl-CoA. Acyl-CoA + NADP+ <=> trans-2,3-Dehydroacyl-CoA + NADPH + H+ (R07162, EC 1.3.1.38). Catalysed by mitochondrial enoyl-[acyl-carrier protein] reductase / trans-2-enoyl-CoA reductase: MECR.
5. From the substrate of step 1: Butanoyl-CoA + Acetyl-CoA <=> 3-Oxohexanoyl-CoA. Reaction R01177 (ACAT1, ACAT2, ACAA2, HADHB, ACAA1), as in step 24 of reaction sequence 2.
6. 3-Oxohexanoyl-CoA <=> (S)-Hydroxyhexanoyl-CoA. Reaction R04748 (HADH, EHHADH, HADHA), as in step 23 of reaction sequence 2.
7. (S)-Hydroxyhexanoyl-CoA <=> trans-Hex-2-enoyl-CoA. Reaction R04749 (ECHS1, EHHADH, HADHA), as in step 22 of reaction sequence 2.
8. trans-Hex-2-enoyl-CoA => Hexanoyl-CoA. trans-Hex-2-enoyl-CoA + NADPH + H+ <=> Hexanoyl-CoA + NADP+ (R06985, EC 1.3.1.38). Catalysed by mitochondrial enoyl-[acyl-carrier protein] reductase / trans-2-enoyl-CoA reductase: MECR.
9. Hexanoyl-CoA + Acetyl-CoA <=> 3-Oxooctanoyl-CoA. Reaction R04747 (ACAA2, HADHB, ACAA1), as in step 20 of reaction sequence 2.
10. 3-Oxooctanoyl-CoA <=> (S)-3-Hydroxyoctanoyl-CoA. Reaction R04745 (HADH, EHHADH, HADHA), as in step 19 of reaction sequence 2.
11. (S)-3-Hydroxyoctanoyl-CoA <=> trans-Oct-2-enoyl-CoA. Reaction R04746 (ECHS1, EHHADH, HADHA), as in step 18 of reaction sequence 2.
12. trans-Oct-2-enoyl-CoA => Octanoyl-CoA. Octanoyl-CoA + NADP+ <=> trans-Oct-2-enoyl-CoA + NADPH + H+ (R03776, EC 1.3.1.38). Catalysed by mitochondrial enoyl-[acyl-carrier protein] reductase / trans-2-enoyl-CoA reductase: MECR.
13. Octanoyl-CoA + Acetyl-CoA <=> 3-Oxodecanoyl-CoA. Reaction R03778 (ACAA2, HADHB, ACAA1), as in step 16 of reaction sequence 2.
14. 3-Oxodecanoyl-CoA <=> (S)-Hydroxydecanoyl-CoA. Reaction R04743 (HADH, EHHADH, HADHA), as in step 15 of reaction sequence 2.
15. (S)-Hydroxydecanoyl-CoA <=> trans-Dec-2-enoyl-CoA. Reaction R04744 (ECHS1, EHHADH, HADHA), as in step 14 of reaction sequence 2.
16. trans-Dec-2-enoyl-CoA => Decanoyl-CoA. Decanoyl-CoA + NADP+ <=> trans-Dec-2-enoyl-CoA + NADPH + H+ (R04753, EC 1.3.1.38). Catalysed by mitochondrial enoyl-[acyl-carrier protein] reductase / trans-2-enoyl-CoA reductase: MECR.
17. Decanoyl-CoA + Acetyl-CoA <=> 3-Oxododecanoyl-CoA. Reaction R04742 (ACAA2, HADHB, ACAA1), as in step 12 of reaction sequence 2.
18. 3-Oxododecanoyl-CoA <=> (S)-3-Hydroxydodecanoyl-CoA. Reaction R04741 (HADH, EHHADH, HADHA), as in step 11 of reaction sequence 2.
19. (S)-3-Hydroxydodecanoyl-CoA <=> 2-trans-Dodecenoyl-CoA. Reaction R04170 (ECHS1, EHHADH, HADHA), as in step 10 of reaction sequence 2.
20. 2-trans-Dodecenoyl-CoA => Lauroyl-CoA. Lauroyl-CoA + NADP+ <=> 2-trans-Dodecenoyl-CoA + NADPH + H+ (R03856, EC 1.3.1.38). Catalysed by mitochondrial enoyl-[acyl-carrier protein] reductase / trans-2-enoyl-CoA reductase: MECR.
21. Lauroyl-CoA + Acetyl-CoA <=> 3-Oxotetradecanoyl-CoA. Reaction R03858 (ACAA2, HADHB, ACAA1), as in step 8 of reaction sequence 2.
22. 3-Oxotetradecanoyl-CoA <=> (S)-3-Hydroxytetradecanoyl-CoA. Reaction R04739 (HADH, EHHADH, HADHA), as in step 7 of reaction sequence 2.
23. (S)-3-Hydroxytetradecanoyl-CoA <=> trans-Tetradec-2-enoyl-CoA. Reaction R04740 (ECHS1, EHHADH, HADHA), as in step 6 of reaction sequence 2.
24. trans-Tetradec-2-enoyl-CoA => Tetradecanoyl-CoA. Tetradecanoyl-CoA + NADP+ <=> trans-Tetradec-2-enoyl-CoA + NADPH + H+ (R03989, EC 1.3.1.38). Catalysed by mitochondrial enoyl-[acyl-carrier protein] reductase / trans-2-enoyl-CoA reductase: MECR.
25. Tetradecanoyl-CoA + Acetyl-CoA <=> 3-Oxopalmitoyl-CoA. Reaction R03991 (ACAA2, HADHB, ACAA1), as in step 4 of reaction sequence 2.
26. 3-Oxopalmitoyl-CoA <=> (S)-3-Hydroxyhexadecanoyl-CoA. Reaction R04737 (HADH, EHHADH, HADHA), as in step 3 of reaction sequence 2.
27. (S)-3-Hydroxyhexadecanoyl-CoA <=> trans-Hexadec-2-enoyl-CoA. Reaction R04738 (ECHS1, EHHADH, HADHA), as in step 2 of reaction sequence 2.
28. trans-Hexadec-2-enoyl-CoA => Palmitoyl-CoA. Palmitoyl-CoA + NADP+ <=> trans-Hexadec-2-enoyl-CoA + NADPH + H+ (R01278, EC 1.3.1.38). Catalysed by mitochondrial enoyl-[acyl-carrier protein] reductase / trans-2-enoyl-CoA reductase: MECR.

Reaction sequence 4
1. (6Z,9Z,12Z,15Z,18Z,21Z)-Tetracosahexaenoyl-CoA => (2E,6Z,9Z,12Z,15Z,18Z,21Z)-Tetracosaheptaenoyl-CoA. (6Z,9Z,12Z,15Z,18Z,21Z)-Tetracosahexaenoyl-CoA + Oxygen <=> (2E,6Z,9Z,12Z,15Z,18Z,21Z)-Tetracosaheptaenoyl-CoA + Hydrogen peroxide (R07934, EC 1.3.3.6). Catalysed by acyl-CoA oxidase: ACOX1, ACOX3.
2. (2E,6Z,9Z,12Z,15Z,18Z,21Z)-Tetracosaheptaenoyl-CoA => (3R,6Z,9Z,12Z,15Z,18Z,21Z)-3-Hydroxytetracosahexaenoyl-CoA. (3R,6Z,9Z,12Z,15Z,18Z,21Z)-3-Hydroxytetracosahexaenoyl-CoA <=> (2E,6Z,9Z,12Z,15Z,18Z,21Z)-Tetracosaheptaenoyl-CoA + H2O (R07935, EC 4.2.1.119). Catalysed by (3R)-3-hydroxyacyl-CoA dehydrogenase / 3a,7a,12a-trihydroxy-5b-cholest-24-enoyl-CoA hydratase / enoyl-CoA hydratase 2: HSD17B4 (104294213).
3. (3R,6Z,9Z,12Z,15Z,18Z,21Z)-3-Hydroxytetracosahexaenoyl-CoA => (6Z,9Z,12Z,15Z,18Z,21Z)-3-Oxotetracosahexaenoyl-CoA. (3R,6Z,9Z,12Z,15Z,18Z,21Z)-3-Hydroxytetracosahexaenoyl-CoA + NAD+ <=> (6Z,9Z,12Z,15Z,18Z,21Z)-3-Oxotetracosahexaenoyl-CoA + NADH + H+ (R07936, EC 1.1.1.-). Catalysed by (3R)-3-hydroxyacyl-CoA dehydrogenase / 3a,7a,12a-trihydroxy-5b-cholest-24-enoyl-CoA hydratase / enoyl-CoA hydratase 2: HSD17B4.
4. (6Z,9Z,12Z,15Z,18Z,21Z)-3-Oxotetracosahexaenoyl-CoA => (4Z,7Z,10Z,13Z,16Z,19Z)-Docosahexaenoyl-CoA. (4Z,7Z,10Z,13Z,16Z,19Z)-Docosahexaenoyl-CoA + Acetyl-CoA <=> CoA + (6Z,9Z,12Z,15Z,18Z,21Z)-3-Oxotetracosahexaenoyl-CoA (R07937, EC 2.3.1.16, 2.3.1.176). Catalysed by acetyl-CoA acyltransferase 1: ACAA1; sterol carrier protein 2: SCP2 (104286247).
5. New starting compound: (6Z,9Z,12Z,15Z,18Z)-Tetracosapentaenoyl-CoA => (2E,6Z,9Z,12Z,15Z,18Z)-Tetracosahexaenoyl-CoA. (6Z,9Z,12Z,15Z,18Z)-Tetracosapentaenoyl-CoA + Oxygen <=> (2E,6Z,9Z,12Z,15Z,18Z)-Tetracosahexaenoyl-CoA + Hydrogen peroxide (R07950, EC 1.3.3.6). Catalysed by acyl-CoA oxidase: ACOX1, ACOX3.
6. (2E,6Z,9Z,12Z,15Z,18Z)-Tetracosahexaenoyl-CoA => (3R,6Z,9Z,12Z,15Z,18Z)-3-Hydroxytetracosapentaenoyl-CoA. (3R,6Z,9Z,12Z,15Z,18Z)-3-Hydroxytetracosapentaenoyl-CoA <=> (2E,6Z,9Z,12Z,15Z,18Z)-Tetracosahexaenoyl-CoA + H2O (R07951, EC 4.2.1.119). Catalysed by (3R)-3-hydroxyacyl-CoA dehydrogenase / 3a,7a,12a-trihydroxy-5b-cholest-24-enoyl-CoA hydratase / enoyl-CoA hydratase 2: HSD17B4.
7. (3R,6Z,9Z,12Z,15Z,18Z)-3-Hydroxytetracosapentaenoyl-CoA => (6Z,9Z,12Z,15Z,18Z)-3-Oxotetracosapentaenoyl-CoA. (3R,6Z,9Z,12Z,15Z,18Z)-3-Hydroxytetracosapentaenoyl-CoA + NAD+ <=> (6Z,9Z,12Z,15Z,18Z)-3-Oxotetracosapentaenoyl-CoA + NADH + H+ (R07952, EC 1.1.1.-). Catalysed by (3R)-3-hydroxyacyl-CoA dehydrogenase / 3a,7a,12a-trihydroxy-5b-cholest-24-enoyl-CoA hydratase / enoyl-CoA hydratase 2: HSD17B4.
8. (6Z,9Z,12Z,15Z,18Z)-3-Oxotetracosapentaenoyl-CoA => (4Z,7Z,10Z,13Z,16Z)-Docosapentaenoyl-CoA. (4Z,7Z,10Z,13Z,16Z)-Docosapentaenoyl-CoA + Acetyl-CoA <=> CoA + (6Z,9Z,12Z,15Z,18Z)-3-Oxotetracosapentaenoyl-CoA (R07953, EC 2.3.1.16, 2.3.1.176). Catalysed by acetyl-CoA acyltransferase 1: ACAA1; sterol carrier protein 2: SCP2.

Reaction sequence 5
1. Acetyl-CoA => Malonyl-CoA. ATP + Acetyl-CoA + HCO3- <=> ADP + Orthophosphate + Malonyl-CoA (R00742, EC 6.4.1.2). Catalysed by acetyl-CoA carboxylase / biotin carboxylase 1: ACACA (104283306).
2. Malonyl-CoA => Malonyl-[acyl-carrier protein]. Malonyl-CoA + Acyl-carrier protein <=> CoA + Malonyl-[acyl-carrier protein] (R01626, EC 2.3.1.39, 2.3.1.85). Catalysed by [acyl-carrier-protein] S-malonyltransferase: MCAT (104281734); fatty acid synthase, animal type: FASN.
3. From the substrate of step 1: Acetyl-CoA => Acetyl-[acyl-carrier protein]. Acetyl-CoA + Acyl-carrier protein <=> CoA + Acetyl-[acyl-carrier protein] (R01624, EC 2.3.1.85). Catalysed by fatty acid synthase, animal type: FASN.
4. Acetyl-[acyl-carrier protein] + Malonyl-[acyl-carrier protein] => Acetoacetyl-[acp]. Reaction R04355 (FASN, OXSM), as in step 1 of reaction sequence 1.

Further reactions
- Hexadecanoic acid => Palmitoyl-CoA. ATP + Hexadecanoic acid + CoA <=> AMP + Palmitoyl-CoA + Diphosphate (R01280, EC 6.2.1.3). Catalysed by long-chain-fatty-acid---CoA ligase: ACSL5 (104283394), ACSL4 (104290219), ACSL3 (104290550), ACSL6 (104291536), ACSL1 (104292392); long-chain-fatty-acid---CoA ligase: ACSBG1 (104287982), ACSBG2 (104290081).
- Hexadecanoyl-[acp] => Hexadecanoic acid. Hexadecanoyl-[acp] + H2O <=> Acyl-carrier protein + Hexadecanoic acid (R01706, EC 2.3.1.85). Catalysed by fatty acid synthase, animal type: FASN.
- Hexadecanoyl-[acp] => 3-Oxostearoyl-[acp]. Hexadecanoyl-[acp] + Malonyl-[acyl-carrier protein] <=> 3-Oxostearoyl-[acp] + Acyl-carrier protein + CO2 (R07762, EC 2.3.1.179, 2.3.1.199). Catalysed by 3-oxoacyl-[acyl-carrier-protein] synthase II: OXSM; elongation of very long chain fatty acids protein 6: ELOVL6 (104286837).
- Palmitoyl-CoA => Hexadecanoic acid. Palmitoyl-CoA + H2O <=> CoA + Hexadecanoic acid (R01274, EC 3.1.2.22). Catalysed by palmitoyl-protein thioesterase: PPT1 (104284463).
- Palmitoyl-CoA => 3-Oxostearoyl-CoA. Malonyl-CoA + Palmitoyl-CoA <=> 3-Oxostearoyl-CoA + CoA + CO2 (R07758, EC 2.3.1.199). Catalysed by elongation of very long chain fatty acids protein 6: ELOVL6.
- 3-Oxostearoyl-CoA => 3-Hydroxyoctadecanoyl-CoA. 3-Oxostearoyl-CoA + NADPH + H+ <=> 3-Hydroxyoctadecanoyl-CoA + NADP+ (R07759, EC 1.1.1.330). Catalysed by 17beta-estradiol 17-dehydrogenase / very-long-chain 3-oxoacyl-CoA reductase: HSD17B12 (104295884).
- 3-Hydroxyoctadecanoyl-CoA => (2E)-Octadecenoyl-CoA. 3-Hydroxyoctadecanoyl-CoA <=> (2E)-Octadecenoyl-CoA + H2O (R07760, EC 4.2.1.134). Catalysed by very-long-chain (3R)-3-hydroxyacyl-CoA dehydratase: HACD1 (104288328), HACD2 (104288461), HACD3 (104288556), HACD4 (104292171).
- (2E)-Octadecenoyl-CoA => Stearoyl-CoA. (2E)-Octadecenoyl-CoA + NADPH + H+ <=> Stearoyl-CoA + NADP+ (R07761, EC 1.3.1.93). Catalysed by very-long-chain enoyl-CoA reductase: TECR (104286181), 104286678.
- Links Stearoyl-CoA and Oleoyl-CoA. Stearoyl-CoA + 2 Ferrocytochrome b5 + Oxygen + 2 H+ <=> Oleoyl-CoA + 2 Ferricytochrome b5 + 2 H2O (R02222, EC 1.14.19.1). Catalysed by stearoyl-CoA desaturase (Delta-9 desaturase): SCD5 (104288708), SCD (104289739).
- Linoleoyl-CoA => gamma-Linolenoyl-CoA. Linoleoyl-CoA + 2 Ferrocytochrome b5 + Oxygen + 2 H+ <=> gamma-Linolenoyl-CoA + 2 Ferricytochrome b5 + 2 H2O (R03814, EC 1.14.19.3). Catalysed by acyl-CoA 6-desaturase (Delta-6 desaturase): FADS2 (104287520).
- (9Z,12Z,15Z)-Octadecatrienoyl-CoA => (6Z,9Z,12Z,15Z)-Octadecatetraenoyl-CoA. (9Z,12Z,15Z)-Octadecatrienoyl-CoA + 2 Ferrocytochrome b5 + Oxygen + 2 H+ <=> (6Z,9Z,12Z,15Z)-Octadecatetraenoyl-CoA + 2 Ferricytochrome b5 + 2 H2O (R07933, EC 1.14.19.3). Catalysed by acyl-CoA 6-desaturase (Delta-6 desaturase): FADS2.
- Oleoyl-CoA => (6Z,9Z)-Octadecadienoyl-CoA. Oleoyl-CoA + 2 Ferrocytochrome b5 + Oxygen + 2 H+ <=> (6Z,9Z)-Octadecadienoyl-CoA + 2 Ferricytochrome b5 + 2 H2O (R12167, EC 1.14.19.3). Catalysed by acyl-CoA 6-desaturase (Delta-6 desaturase): FADS2.
- L-Palmitoylcarnitine => Palmitoyl-CoA. Palmitoyl-CoA + L-Carnitine <=> CoA + L-Palmitoylcarnitine (R01923, EC 2.3.1.21). Catalysed by carnitine O-palmitoyltransferase 1, liver isoform: CPT1A (104290293); carnitine O-palmitoyltransferase 2: CPT2 (104286244).
- (9Z,12Z,15Z,18Z,21Z)-Tetracosapentaenoyl-CoA => (6Z,9Z,12Z,15Z,18Z,21Z)-Tetracosahexaenoyl-CoA. (9Z,12Z,15Z,18Z,21Z)-Tetracosapentaenoyl-CoA + 2 Ferrocytochrome b5 + Oxygen + 2 H+ <=> (6Z,9Z,12Z,15Z,18Z,21Z)-Tetracosahexaenoyl-CoA + 2 Ferricytochrome b5 + 2 H2O (R11110, EC 1.14.19.3). Catalysed by acyl-CoA 6-desaturase (Delta-6 desaturase): FADS2.
- (9Z,12Z,15Z,18Z)-Tetracosatetraenoyl-CoA => (6Z,9Z,12Z,15Z,18Z)-Tetracosapentaenoyl-CoA. (9Z,12Z,15Z,18Z)-Tetracosatetraenoyl-CoA + 2 Ferrocytochrome b5 + Oxygen + 2 H+ <=> (6Z,9Z,12Z,15Z,18Z)-Tetracosapentaenoyl-CoA + 2 Ferricytochrome b5 + 2 H2O (R11111, EC 1.14.19.3). Catalysed by acyl-CoA 6-desaturase (Delta-6 desaturase): FADS2.
- Icosenoyl-CoA => (8Z,11Z)-Icosadienoyl-CoA. Icosenoyl-CoA + 2 Ferrocytochrome b5 + Oxygen + 2 H+ <=> (8Z,11Z)-Icosadienoyl-CoA + 2 Ferricytochrome b5 + 2 H2O (R12168, EC 1.14.19.3). Catalysed by acyl-CoA 6-desaturase (Delta-6 desaturase): FADS2.
- (8Z,11Z)-Icosadienoyl-CoA => (5Z,8Z,11Z)-Icosatrienoyl-CoA. (8Z,11Z)-Icosadienoyl-CoA + 2 Ferrocytochrome b5 + Oxygen + 2 H+ <=> (5Z,8Z,11Z)-Icosatrienoyl-CoA + 2 Ferricytochrome b5 + 2 H2O (R12169, EC 1.14.19.44). Catalysed by acyl-CoA (8-3)-desaturase (Delta-5 desaturase): FADS1 (104287519), 104287521, 104287566.
- (11Z,14Z,17Z)-Icosatrienoyl-CoA => (8Z,11Z,14Z,17Z)-Icosatetraenoyl-CoA. (11Z,14Z,17Z)-Icosatrienoyl-CoA + 2 Ferrocytochrome b5 + Oxygen + 2 H+ <=> (8Z,11Z,14Z,17Z)-Icosatetraenoyl-CoA + 2 Ferricytochrome b5 + 2 H2O (R12170, EC 1.14.19.3). Catalysed by acyl-CoA 6-desaturase (Delta-6 desaturase): FADS2.
- (8Z,11Z,14Z,17Z)-Icosatetraenoyl-CoA => (5Z,8Z,11Z,14Z,17Z)-Icosapentaenoyl-CoA. (8Z,11Z,14Z,17Z)-Icosatetraenoyl-CoA + 2 Ferrocytochrome b5 + Oxygen + 2 H+ <=> (5Z,8Z,11Z,14Z,17Z)-Icosapentaenoyl-CoA + 2 Ferricytochrome b5 + 2 H2O (R11060, EC 1.14.19.44). Catalysed by acyl-CoA (8-3)-desaturase (Delta-5 desaturase): FADS1, 104287521, 104287566.
- (11Z,14Z)-Icosadienoyl-CoA => 8,11,14-Eicosatrienoyl-CoA. (11Z,14Z)-Icosadienoyl-CoA + 2 Ferrocytochrome b5 + Oxygen + 2 H+ <=> 8,11,14-Eicosatrienoyl-CoA + 2 Ferricytochrome b5 + 2 H2O (R12171, EC 1.14.19.3). Catalysed by acyl-CoA 6-desaturase (Delta-6 desaturase): FADS2.
- 8,11,14-Eicosatrienoyl-CoA => Arachidonyl-CoA. 8,11,14-Eicosatrienoyl-CoA + 2 Ferrocytochrome b5 + Oxygen + 2 H+ <=> Arachidonyl-CoA + 2 Ferricytochrome b5 + 2 H2O (R11059, EC 1.14.19.44). Catalysed by acyl-CoA (8-3)-desaturase (Delta-5 desaturase): FADS1, 104287521, 104287566.
- Malonate => Malonyl-CoA. ATP + Malonate + CoA <=> AMP + Diphosphate + Malonyl-CoA (R12300, EC 6.2.1.76, 6.2.1.-). Catalysed by malonyl-CoA/methylmalonyl-CoA synthetase: ACSF3 (104290390).

Other genes on the map
- ELOVL2 (104285703): elongation of very long chain fatty acids protein 2 [K10205; EC 2.3.1.199]
- ELOVL5 (104283897): elongation of very long chain fatty acids protein 5 [K10244; EC 2.3.1.199]
- ELOVL1 (104286125): elongation of very long chain fatty acids protein 1 isoform X1 [K10247; EC 2.3.1.199]
- ELOVL4 (104288676): elongation of very long chain fatty acids protein 4 [K10249; EC 2.3.1.199]
- 104294602: elongation of very long chain fatty acids protein 4-like [K10249; EC 2.3.1.199]
- ELOVL7 (104294647): elongation of very long chain fatty acids protein 7 [K10250; EC 2.3.1.199]

The pathway described above: Fatty acid metabolism - Charadrius vociferus (killdeer)
KEGG pathway cvf01212

Modules complete in this genome
- beta-Oxidation, acyl-CoA synthesis (M00086)
- Fatty acid elongation in endoplasmic reticulum (M00415)
- Fatty acid biosynthesis, initiation (M00082)
- Fatty acid biosynthesis, elongation (M00083)
- Fatty acid elongation in mitochondria (M00085)
- beta-Oxidation (M00087)
- beta-Oxidation, peroxisome, VLCFA (M00861)

Related pathways
- Citrate cycle (TCA cycle)
